Pathway: Biosynthesis of nucleotide sugars - Paenibacillus konkukensis
KEGG pathway pkp01250
Organism: Paenibacillus konkukensis (Prokaryotes > Bacteria > Bacilli > Paenibacillus)
Derived from the reference map by orthology, which does not show that the pathway is active here.
Class: Pathway map

UDP-MurNAc biosynthesis, Fru-6P => UDP-MurNAc (module M00995, complete in this genome):
1. D-Fructose 6-phosphate => D-Glucosamine 6-phosphate. L-Glutamine + D-Fructose 6-phosphate <=> L-Glutamate + D-Glucosamine 6-phosphate (R00768, EC 2.6.1.16). Catalysed by glutamine---fructose-6-phosphate transaminase (isomerizing): glmS_1 (SK3146_00920), glmS_2 (SK3146_04325), glmS_3 (SK3146_04480).
2. D-Glucosamine 6-phosphate => alpha-D-Glucosamine 1-phosphate. alpha-D-Glucosamine 1-phosphate <=> D-Glucosamine 6-phosphate (R02060, EC 5.4.2.10). Catalysed by phosphoglucosamine mutase: glmM (SK3146_04324).
3. alpha-D-Glucosamine 1-phosphate => N-Acetyl-alpha-D-glucosamine 1-phosphate. Acetyl-CoA + alpha-D-Glucosamine 1-phosphate <=> CoA + N-Acetyl-alpha-D-glucosamine 1-phosphate (R05332, EC 2.3.1.157). Catalysed by bifunctional UDP-N-acetylglucosamine pyrophosphorylase / glucosamine-1-phosphate N-acetyltransferase: glmU (SK3146_04166).
4. N-Acetyl-alpha-D-glucosamine 1-phosphate => UDP-N-acetyl-alpha-D-glucosamine. UTP + N-Acetyl-alpha-D-glucosamine 1-phosphate <=> Diphosphate + UDP-N-acetyl-alpha-D-glucosamine (R00416, EC 2.7.7.23). Catalysed by bifunctional UDP-N-acetylglucosamine pyrophosphorylase / glucosamine-1-phosphate N-acetyltransferase: glmU.
5. UDP-N-acetyl-alpha-D-glucosamine => UDP-N-acetyl-3-(1-carboxyvinyl)-D-glucosamine. Phosphoenolpyruvate + UDP-N-acetyl-alpha-D-glucosamine <=> UDP-N-acetyl-3-(1-carboxyvinyl)-D-glucosamine + Orthophosphate (R00660, EC 2.5.1.7). Catalysed by UDP-N-acetylglucosamine 1-carboxyvinyltransferase: murAA_1 (SK3146_03673), murAB_1 (SK3146_04119), murAB_2 (SK3146_06209), murAA_2 (SK3146_06354).
6. UDP-N-acetyl-3-(1-carboxyvinyl)-D-glucosamine => UDP-N-acetylmuramate. UDP-N-acetylmuramate + NAD+ <=> UDP-N-acetyl-3-(1-carboxyvinyl)-D-glucosamine + NADH + H+ (R03191, EC 1.3.1.98). Catalysed by UDP-N-acetylmuramate dehydrogenase: murB (SK3146_06353). Alternatively: UDP-N-acetylmuramate + NADP+ <=> UDP-N-acetyl-3-(1-carboxyvinyl)-D-glucosamine + NADPH + H+ (R03192, EC 1.3.1.98). Catalysed by UDP-N-acetylmuramate dehydrogenase: murB.

dTDP-L-Rha biosynthesis, Glc-1P => dTDP-L-Rha (module M00793, complete in this genome):
1. D-Glucose 1-phosphate => dTDP-glucose. dTTP + D-Glucose 1-phosphate <=> Diphosphate + dTDP-glucose (R02328, EC 2.7.7.24). Catalysed by glucose-1-phosphate thymidylyltransferase: rmlA_1 (SK3146_03578), rmlA_2 (SK3146_05923).
2. dTDP-glucose => dTDP-4-oxo-6-deoxy-D-glucose. dTDP-glucose <=> dTDP-4-oxo-6-deoxy-D-glucose + H2O (R06513, EC 4.2.1.46). Catalysed by dTDP-glucose 4,6-dehydratase: rffG (SK3146_03576), rfbB_2 (SK3146_05924).
3. dTDP-4-oxo-6-deoxy-D-glucose <=> dTDP-4-dehydro-beta-L-rhamnose (R06514, EC 5.1.3.13). Catalysed by dTDP-4-dehydrorhamnose 3,5-epimerase: rmlC (SK3146_05926).
4. dTDP-4-dehydro-beta-L-rhamnose => dTDP-L-rhamnose. dTDP-L-rhamnose + NADP+ <=> dTDP-4-dehydro-beta-L-rhamnose + NADPH + H+ (R02777, EC 1.1.1.133). Catalysed by dTDP-4-dehydrorhamnose reductase: rmlD_1 (SK3146_03577), rmlD_2 (SK3146_05925), rmlD_3 (SK3146_05933).

UDP-Glc biosynthesis, Glc => UDP-Glc (module M00549, complete in this genome):
1. alpha-D-Glucose => alpha-D-Glucose 6-phosphate. ATP + alpha-D-Glucose <=> ADP + alpha-D-Glucose 6-phosphate (R01786, EC 2.7.1.2). Catalysed by glucokinase: glcK_1 (SK3146_03521), glkA_1 (SK3146_04772), glkA_2 (SK3146_05912), glcK_2 (SK3146_06149).
2. alpha-D-Glucose 6-phosphate => D-Glucose 1-phosphate. D-Glucose 1-phosphate <=> alpha-D-Glucose 6-phosphate (R00959, EC 5.4.2.2). Catalysed by phosphoglucomutase: pgcA_1 (SK3146_03663), pgcA_2 (SK3146_05547).
3. D-Glucose 1-phosphate => UDP-glucose. UTP + D-Glucose 1-phosphate <=> Diphosphate + UDP-glucose (R00289, EC 2.7.7.9). Catalysed by UTP--glucose-1-phosphate uridylyltransferase: gtaB_1 (SK3146_01170), gtaB_2 (SK3146_03167), gtaB_3 (SK3146_03588), gtaB_4 (SK3146_04984), gtaB_5 (SK3146_06535).

UDP-Gal biosynthesis, Gal => UDP-Gal (module M00554, complete in this genome):
1. alpha-D-Galactose => alpha-D-Galactose 1-phosphate. ATP + alpha-D-Galactose <=> ADP + alpha-D-Galactose 1-phosphate (R01092, EC 2.7.1.6). Catalysed by galactokinase: galK (SK3146_04074).
2. alpha-D-Galactose 1-phosphate => UDP-alpha-D-galactose. UDP-glucose + alpha-D-Galactose 1-phosphate <=> D-Glucose 1-phosphate + UDP-alpha-D-galactose (R00955, EC 2.7.7.12). Catalysed by UDPglucose--hexose-1-phosphate uridylyltransferase: galT (SK3146_04076).

UDP-D-FucNAc4N biosynthesis, UDP-GlcNAc => UDP-D-FucNAc4N (module M01037, complete in this genome):
1. UDP-N-acetyl-alpha-D-glucosamine => UDP-2-acetamido-4-dehydro-2,6-dideoxyglucose. UDP-N-acetyl-alpha-D-glucosamine <=> UDP-2-acetamido-4-dehydro-2,6-dideoxyglucose + H2O (R10266, EC 4.2.1.135). Catalysed by UDP-N-acetylglucosamine 4,6-dehydratase: pglF_2 (SK3146_04983).
2. UDP-2-acetamido-4-dehydro-2,6-dideoxyglucose => UDP-2-acetamido-4-amino-2,4,6-trideoxy-D-galactose. UDP-2-acetamido-4-dehydro-2,6-dideoxyglucose + L-Glutamate <=> UDP-2-acetamido-4-amino-2,4,6-trideoxy-D-galactose + 2-Oxoglutarate (R13442, EC 2.6.1.-). Catalysed by UDP-4-amino-4,6-dideoxy-N-acetyl-beta-L-altrosamine / UDP-2-acetamido-4-dehydro-2,6-dideoxyglucose transaminase: arnB (SK3146_03587).

UDP-GalNAcA biosynthesis, UDP-GlcNAc => UDP-GalNAcA (module M01036, partly present):
1. UDP-N-acetyl-alpha-D-glucosamine => UDP-N-acetyl-2-amino-2-deoxy-D-glucuronate. UDP-N-acetyl-alpha-D-glucosamine + 2 NAD+ + H2O <=> UDP-N-acetyl-2-amino-2-deoxy-D-glucuronate + 2 NADH + 2 H+ (R00421, EC 1.1.1.136). Catalysed by UDP-N-acetyl-D-glucosamine/UDP-N-acetyl-D-galactosamine dehydrogenase: wbpA_1 (SK3146_03579); UDP-N-acetyl-D-glucosamine dehydrogenase: wbpA_2 (SK3146_05937).
2. UDP-N-acetyl-2-amino-2-deoxy-D-glucuronate <=> UDP-N-acetyl-D-galactosaminuronic acid. Reaction R08706. No gene is listed for this step.
3. From the substrate of step 1: UDP-N-acetyl-alpha-D-glucosamine <=> UDP-N-acetyl-D-galactosamine. Reaction R00418. No gene is listed for this step.
4. UDP-N-acetyl-D-galactosamine => UDP-N-acetyl-D-galactosaminuronic acid. UDP-N-acetyl-D-galactosamine + 2 NAD+ + H2O <=> UDP-N-acetyl-D-galactosaminuronic acid + 2 NADH + 2 H+ (R06894, EC 1.1.1.-). Catalysed by UDP-N-acetyl-D-glucosamine/UDP-N-acetyl-D-galactosamine dehydrogenase: wbpA_1.

GDP-Man biosynthesis, Fru-6P => GDP-Man (module M01000, partly present):
1. D-Fructose 6-phosphate <=> D-Mannose 6-phosphate. D-Mannose 6-phosphate <=> D-Fructose 6-phosphate (R00772, EC 5.3.1.8). Catalysed by mannose-6-phosphate isomerase: yvyI (SK3146_03106); mannose-1-phosphate guanylyltransferase / mannose-6-phosphate isomerase: algA_1 (SK3146_03094).
2. D-Mannose 6-phosphate => D-Mannose 1-phosphate. Reaction R01818. No gene is listed for this step.
3. D-Mannose 1-phosphate => GDP-mannose. GTP + D-Mannose 1-phosphate <=> Diphosphate + GDP-mannose (R00885, EC 2.7.7.13). Catalysed by mannose-1-phosphate guanylyltransferase: algA_2 (SK3146_03173), algA_3 (SK3146_05552); mannose-1-phosphate guanylyltransferase / mannose-6-phosphate isomerase: algA_1.

Further reactions:
  UDP-N-acetyl-alpha-D-glucosamine => UDP-2-acetamido-2,6-dideoxy-beta-L-arabino-hexos-4-ulose. UDP-N-acetyl-alpha-D-glucosamine <=> UDP-2-acetamido-2,6-dideoxy-beta-L-arabino-hexos-4-ulose + H2O (R09697, EC 4.2.1.115). Catalysed by UDP-N-acetylglucosamine 4,6-dehydratase: pseB (SK3146_05932).
  UDP-N-acetyl-2-amino-2-deoxy-D-glucuronate => UDP-2-acetamido-2-deoxy-alpha-D-ribo-hex-3-uluronate. UDP-N-acetyl-2-amino-2-deoxy-D-glucuronate + NAD+ <=> UDP-2-acetamido-2-deoxy-alpha-D-ribo-hex-3-uluronate + NADH + H+ (R10140, EC 1.1.1.335). Catalysed by UDP-N-acetyl-2-amino-2-deoxyglucuronate dehydrogenase: afr_8 (SK3146_01713), gfo_3 (SK3146_05620).
  UDP-N-acetyl-alpha-D-glucosamine <=> UDP-N-acetyl-D-mannosamine (R00420, EC 5.1.3.14). Catalysed by UDP-N-acetylglucosamine 2-epimerase (non-hydrolysing): mnaA (SK3146_03697), wbpI (SK3146_05931).
  UDP-glucose <=> UDP-alpha-D-galactose (R00291, EC 5.1.3.2). Catalysed by UDP-glucose 4-epimerase: rfbB_1 (SK3146_01782), galE (SK3146_04075), lnpD (SK3146_04993), SK3146_05935, arnA (SK3146_05936).
  D-Glucose 1-phosphate => ADP-glucose. ATP + D-Glucose 1-phosphate <=> Diphosphate + ADP-glucose (R00948, EC 2.7.7.27). Catalysed by glucose-1-phosphate adenylyltransferase: glgD_1 (SK3146_01008), glgC_1 (SK3146_01009), glgC_2 (SK3146_04584), glgD_2 (SK3146_05549), glgC_3 (SK3146_05550).
  alpha-D-Glucose 6-phosphate <=> D-Fructose 6-phosphate (R13199, EC 5.3.1.9). Catalysed by glucose-6-phosphate isomerase: pgi (SK3146_03131).
  D-Fructose => D-Fructose 6-phosphate. ATP + D-Fructose <=> ADP + D-Fructose 6-phosphate (R00760, EC 2.7.1.4). Catalysed by fructokinase: gmuE (SK3146_00269), iolC_2 (SK3146_03013), iolC_3 (SK3146_04448).

Modules complete in this genome:
  UDP-Glc biosynthesis, Glc => UDP-Glc (M00549)
  UDP-Gal biosynthesis, Gal => UDP-Gal (M00554)
  dTDP-L-Rha biosynthesis, Glc-1P => dTDP-L-Rha (M00793)
  UDP-GlcNAc biosynthesis, prokaryotes, Fru-6P => UDP-GlcNAc (M00909)
  UDP-MurNAc biosynthesis, Fru-6P => UDP-MurNAc (M00995)
  UDP-D-FucNAc4N biosynthesis, UDP-GlcNAc => UDP-D-FucNAc4N (M01037)
